Transport in an organism or community that the file does not name
Subsystem of ModelinRefCondition_pgp181_c (bgoli/cbmpy-dev), a genome-scale metabolic model of an organism or community that the file does not name. It holds 35 reactions.
The model file names no subsystems; reactions are grouped by the subsystem or pathway that their identifiers have in BiGG, VMH, KEGG or MetaCyc, so a group may be only a fragment of its pathway.

reaction | equation | compartment | EC | gene rule | PMID
ETOHtpp | Ethanol [periplasm] <-> Ethanol [cytosol] | several | - | - | -
FRUt3: D-fructose transport in via proton symport (periplasm) | H+ [periplasm] + D-Fructose [periplasm] -> H+ [cytosol] + D-Fructose [cytosol] | several | - | - | -
SUCRabcpp_syn: sucrose ABC transporter (periplasm) | ATP [cytosol] + H2O [cytosol] + Sucrose [periplasm] -> ADP [cytosol] + H+ [cytosol] + Phosphate [cytosol] + Sucrose [cytosol] | several | - | - | -
PYRtpp: pyruvate transport via diffusion (periplasm to cytosol) | H+ [periplasm] + Pyruvate [periplasm] <-> H+ [cytosol] + Pyruvate [cytosol] | several | - | - | -
SPMDt2pp: spermidine transport in via proton symport | H+ [periplasm] + Spermidine [periplasm] -> H+ [cytosol] + Spermidine [cytosol] | several | - | - | -
AKGtpp: alpha-ketoglutarate transport via diffusion (periplasm to cytosol) | H+ [periplasm] + 2-Oxoglutarate [periplasm] <-> H+ [cytosol] + 2-Oxoglutarate [cytosol] | several | - | - | -
COBALT2abcpp_syn: Cobalt (Co+2) ABC transporter (periplasm) | ATP [cytosol] + H2O [cytosol] + Co2+ [periplasm] -> ADP [cytosol] + H+ [cytosol] + Phosphate [cytosol] + Co2+ [cytosol] | several | - | - | -
ARGDH | H2O [cytosol] + L-Arginine [cytosol] + Flavin adenine dinucleotide oxidized [cytosol] -> Ammonium [cytosol] + 5-Guanidino-2-oxopentanoate [cytosol] + FADH2 [extracellular space] | several | - | - | -
PHOtex: Photon transport ext | Photon [extracellular space] <-> Photon [periplasm] | several | - | - | -
PHOtpp: Photon transport pp | Photon [periplasm] <-> Photon [cytosol] | several | - | - | -
CU2abcpp_syn: Copper (Cu+2) ABC transporter (periplasm) | ATP [cytosol] + H2O [cytosol] + Cu2+ [periplasm] -> ADP [cytosol] + H+ [cytosol] + Phosphate [cytosol] + Cu2+ [cytosol] | several | - | - | -
CU2abcu_syn: Copper (Cu+2) ABC transporter (periplasm) | ATP [cytosol] + H2O [cytosol] + Cu2+ [cytosol] -> ADP [cytosol] + H+ [cytosol] + Phosphate [cytosol] + Cu2+ [thylakoid lumen] | several | 3.6.3, 3.6.3.4 | - | -
NDH1_3u: Active co2 transporter facilitator (tilacoide) | 3 H+ [cytosol] + H2O [cytosol] + Nicotinamide adenine dinucleotide phosphate - reduced [cytosol] + Plastoquinone [thylakoid lumen] + CO2 [periplasm] -> Nicotinamide adenine dinucleotide phosphate [cytosol] + Bicarbonate [cytosol] + 3 H+ [thylakoid lumen] + Plastoquinol [thylakoid lumen] | several | - | - | -
SUCCtpp: succinate transport via diffusion (periplasm to cytosol) | H+ [periplasm] + Succinate [periplasm] <-> H+ [cytosol] + Succinate [cytosol] | several | - | - | -
SUCD2pp | Plastoquinone [periplasm] + FADH2 [extracellular space] -> Plastoquinol [periplasm] + Flavin adenine dinucleotide oxidized [cytosol] | several | - | - | -
GLYabcpp: glycine transport via ABC system | ATP [cytosol] + H2O [cytosol] + Glycine [periplasm] -> ADP [cytosol] + H+ [cytosol] + Phosphate [cytosol] + Glycine [cytosol] | several | - | - | -
GLCGLYCtex: Glucosylglycerol transport via diffusion (extracellular to periplasm) | 2-(beta-D-Glucosyl)-sn-glycerol [extracellular space] <-> 2-(beta-D-Glucosyl)-sn-glycerol [periplasm] | several | - | - | -
GLCGLYCabcpp_syn: Glucosylglycerol ABC transporter (periplasm) | ATP [cytosol] + H2O [cytosol] + 2-(beta-D-Glucosyl)-sn-glycerol [periplasm] -> ADP [cytosol] + H+ [cytosol] + Phosphate [cytosol] + 2-(beta-D-Glucosyl)-sn-glycerol [cytosol] | several | - | - | -
CITtpp: pyruvate transport via diffusion (periplasm to cytosol) | H+ [periplasm] + Citrate [periplasm] <-> H+ [cytosol] + Citrate [cytosol] | several | - | - | -
SUCD2u | Plastoquinone [thylakoid lumen] + FADH2 [extracellular space] -> Plastoquinol [thylakoid lumen] + Flavin adenine dinucleotide oxidized [cytosol] | several | - | - | -
Ni2tex: Ni (Ni+2) transport via diffusion (extracellular to periplasm) | nickel [extracellular space] <-> nickel [periplasm] | several | - | - | -
NI2abcpp_syn: Nickle (Ni+2) ABC transporter (periplasm) | ATP [cytosol] + H2O [cytosol] + nickel [periplasm] -> ADP [cytosol] + H+ [cytosol] + Phosphate [cytosol] + nickel [cytosol] | several | - | - | -
SERabcpp: L-serine transport via ABC system (periplasm) | ATP [cytosol] + H2O [cytosol] + L-Serine [periplasm] -> ADP [cytosol] + H+ [cytosol] + Phosphate [cytosol] + L-Serine [cytosol] | several | - | - | -
NDH2_pp | H+ [cytosol] + Nicotinamide adenine dinucleotide - reduced [cytosol] + Plastoquinone [periplasm] -> Nicotinamide adenine dinucleotide [cytosol] + Plastoquinol [periplasm] | several | - | - | -
MALtpp: Malate transport via diffusion (periplasm to cytosol) | H+ [periplasm] + L-Malate [periplasm] <-> H+ [cytosol] + L-Malate [cytosol] | several | - | - | -
Kex: Potasium transport via diffusion (extracellular to periplasm) | potassium [extracellular space] <-> potassium [periplasm] | several | - | - | -
Ktpp: Potasium ireversible transport (periplasm) | H+ [periplasm] + potassium [periplasm] -> H+ [cytosol] + potassium [cytosol] | several | - | - | -
GLUttrappp: TRAP system glutamate simport (periplasm) | H+ [periplasm] + L-Glutamate [periplasm] -> H+ [cytosol] + L-Glutamate [cytosol] | several | - | - | -
FUMtpp: fumarate transport via diffusion (periplasm to cytosol) | H+ [periplasm] + Fumarate [periplasm] <-> H+ [cytosol] + Fumarate [cytosol] | several | - | - | -
NDH1_4pp: Active co2 transporter facilitator (periplasm) | 3 H+ [cytosol] + H2O [cytosol] + Nicotinamide adenine dinucleotide phosphate - reduced [cytosol] + Plastoquinone [periplasm] + CO2 [periplasm] -> Nicotinamide adenine dinucleotide phosphate [cytosol] + Bicarbonate [cytosol] + 3 H+ [periplasm] + Plastoquinol [periplasm] | several | - | - | -
O2tc: O2 transport (diffusion), pp | O2 [periplasm] <-> O2 [cytosol] | several | - | - | -
BiomassPept | Peptidoglycan subunit of Synechocystis sp. PCC8603 [periplasm] + 0.83 ATP [cytosol] + 0.83 H2O [cytosol] -> 0.83 ADP [cytosol] + 0.83 Phosphate [cytosol] + 0.83 H+ [cytosol] + Biomass Peptidoglycan [periplasm] | several | - | - | -
23DBtex | butane-2,3-diol [extracellular space] <-> butane-2,3-diol [periplasm] | several | - | - | -
23DBtpp | butane-2,3-diol [periplasm] <-> butane-2,3-diol [cytosol] | several | - | - | -
FE3abc: iron (III) transport via ABC system | ATP [cytosol] + H2O [cytosol] + Fe3+ [periplasm] -> ADP [cytosol] + H+ [cytosol] + Phosphate [cytosol] + Fe3+ [cytosol] | several | 3.6.3.30 | - | -